Chryseobacterium_0 (cgj-tang/MAMBO_MCMC_run), a genome-scale metabolic model of an organism or community that the file does not name: subsystems with one or two reactions
The model file names no subsystems; reactions are grouped by the subsystem or pathway that their identifiers have in BiGG, VMH, KEGG or MetaCyc, so a group may be only a fragment of its pathway.

Lysine degradation
- NADH + H+ + Crotonyl-CoA -> NAD + Butyryl-CoA in the cytosol_0. Butanoyl-CoA:(acceptor) 2,3-oxidoreductase (EC 1.3.1.44, 1.3.8.1), encoded by ((kb|g.1984.peg.1349) or (kb|g.1984.peg.2553)) or (kb|g.1984.peg.2050).
- 2-Oxo-6-aminocaproate -> H2O + H+ + delta1-Piperideine-2-carboxylate in the cytosol_0. 6-Amino-2-oxohexanoate cyclation, encoded by unknown gene.

Polycyclic aromatic hydrocarbon degradation
- NADH + O2 + 2 H+ + 1-Hydroxy-2-naphthoate -> H2O + NAD + CO2 + 1,2-Naphthalenediol in the cytosol_0. rxn03906 (EC 1.14.13.1, 1.14.13.135), encoded by kb|g.1984.peg.4052.

pentose phosphate pathway (oxidative branch) I
- NADP + D-glucose-6-phosphate <-> NADPH + H+ + 6-phospho-D-glucono-1-5-lactone in the cytosol_0. D-Glucose-6-phosphate:NADP+ 1-oxoreductase (EC 1.1.1.363, 1.1.1.49), encoded by kb|g.1984.peg.567.

superoxide radicals degradation
- 2 O2- -> O2 + H2O2 in the cytosol_0. Superoxide:superoxide oxidoreductase (EC 1.15.1.1), encoded by ((kb|g.1984.peg.3759) or (kb|g.1984.peg.3503) or (kb|g.1984.peg.2620)) or (kb|g.1984.peg.3674).

Aminobenzoate degradation
- H2O + 4-Nitrophenyl phosphate -> Phosphate + H+ + PNP in the cytosol_0. 4-Nitrophenyl phosphate phosphohydrolase (EC 3.1.3.1, 3.1.3.2, 3.1.3.41), encoded by (kb|g.1984.peg.1201) or (kb|g.1984.peg.441) or (kb|g.1984.peg.893) or (kb|g.1984.peg.1637).

superpathway of chorismate metabolism
- H+ + 1-4-Dihydroxy-2-naphthoate + Farnesylfarnesylgeraniol -> CO2 + PPi + 2-Demethylmenaquinol 8 in the cytosol_0. 1,4-dihydroxy-2-naphthoate octaprenyltransferase (EC 2.5.1.74), encoded by kb|g.1984.peg.232.
- H2O + GTP -> Formate + H+ + 7,8-Dihydroneopterin 3'-triphosphate in the cytosol_0. GTP 7,8-8,9-dihydrolase (EC 3.5.4.16), encoded by kb|g.1984.peg.3167.

D-Alanine metabolism
- L-Alanine <-> D-Alanine in the cytosol_0. L-Alanine racemase (EC 5.1.1.1), encoded by kb|g.1984.peg.3292.
- ATP + 2 D-Alanine -> ADP + Phosphate + H+ + Ala-Ala in the cytosol_0. D-AlanineD-Alanine ligase (ADP-forming) (EC 6.3.2.4), encoded by kb|g.1984.peg.4003.

beta-Alanine metabolism
- L-Aspartate + H+ -> CO2 + beta-Alanine in the cytosol_0. L-Aspartate 1-carboxy-lyase (EC 4.1.1.11, 4.1.1.15), encoded by kb|g.1984.peg.1947.
- ATP + beta-Alanine + Pantoate -> PPi + AMP + PAN in the cytosol_0. Pantoate beta alanine ligase AMP forming (EC 6.3.2.1), encoded by kb|g.1984.peg.3237.

TCA cycle VII (acetate-producers)
- L-Malate + Ubiquinone-8 -> Oxaloacetate + Ubiquinol-8 in the cytosol_0. Malate dehydrogenase (ubiquinone 8 as acceptor) (EC 1.1.5.4, 1.1.99.16), encoded by kb|g.1984.peg.3691.

Dioxin degradation
- NADH + O2 + 2 H+ + SALC -> H2O + NAD + CO2 + Catechol in the cytosol_0. salicylate,NADH:oxygen oxidoreductase (1-hydroxylating, (EC 1.14.13.1), encoded by kb|g.1984.peg.4052.

Butanoate metabolism
- ATP + CoA + H+ + Acetoacetate -> PPi + AMP + Acetoacetyl-CoA in the cytosol_0. Acetoacetate:CoA ligase (AMP-forming) (EC 6.2.1.16), encoded by (kb|g.1984.peg.1790) or (((kb|g.1984.peg.2924) or (kb|g.1984.peg.2673) or (kb|g.1984.peg.1790) or (kb|g.1984.peg.1823)) and unknown gene).
- NADH + H+ + Butanal <-> NAD + n-Butanol in the cytosol_0. rxn02527 (EC 1.1.1.-), encoded by (kb|g.1984.peg.2599) and unknown gene.

glycerol degradation I
- Glycerol [cytosol_0] <-> Glycerol [extracellular_0]. glycerol transport in/out via diffusion reversible, encoded by (kb|g.1984.peg.3710) or (kb|g.1984.peg.5035).

Biosynthesis of siderophore group nonribosomal peptides
- H2O + Isochorismate -> Pyruvate + 2,3-Dihydroxy-2,3-dihydrobenzoate in the cytosol_0. Isochorismate pyruvate-hydrolase (EC 3.3.2.1), encoded by (kb|g.1984.peg.2644) or (kb|g.1984.peg.1533).

superpathway of (Kdo)2-lipid A biosynthesis
- D-Arabinose5-phosphate <-> D-Ribulose5-phosphate in the cytosol_0. D-Arabinose-5-phosphate ketol-isomerase (EC 5.3.1.13), encoded by kb|g.1984.peg.620.

pyruvate fermentation to hexanol (engineered)
- NADH + H+ + (2E)-Hexenoyl-CoA -> NAD + Hexanoyl-CoA in the cytosol_0. acyl-CoA dehydrogenase (hexanoyl-CoA) (EC 1.3.1.44), encoded by (kb|g.1984.peg.1349) or (kb|g.1984.peg.2553).

Carbon fixation in photosynthetic organisms
- D-fructose-6-phosphate + Glyceraldehyde3-phosphate <-> D-Xylulose5-phosphate + D-Erythrose4-phosphate in the cytosol_0. D-Fructose 6-phosphate:D-glyceraldehyde-3-phosphate glycolaldehyde (EC 2.2.1.1), encoded by (kb|g.1984.peg.2891) or (kb|g.1984.peg.2555).
- Sedoheptulose 1,7-bisphosphate <-> Glycerone-phosphate + D-Erythrose4-phosphate in the cytosol_0. Sedoheptulose 1,7-bisphosphate D-glyceraldehyde-3-phosphate-lyase (EC 4.1.2.-, 4.1.2.13), encoded by kb|g.1984.peg.3782.

Tyrosine metabolism
- H+ + L-Tyrosine -> CO2 + Tyramine in the cytosol_0. L-Tyrosine carboxy-lyase (EC 4.1.1.25, 4.1.1.28), encoded by kb|g.1984.peg.3635.

Sulfur metabolism
- 3-phosphoadenylylsulfate + trdrd -> Adenosine 3-5-bisphosphate + Sulfite + trdox in the cytosol_0. adenosine 3',5'-bisphosphate,sulfite:oxidized-thioredoxin oxidoreductase (EC 1.8.4.8), encoded by (kb|g.1984.peg.626) and (kb|g.1984.peg.626).
- 3 H2O + 3 NADP + H2S <-> 3 NADPH + 4 H+ + Sulfite in the cytosol_0. hydrogen-sulfide:NADP+ oxidoreductase (EC 1.8.1.2, 1.8.2.2), encoded by (kb|g.1984.peg.593) and (kb|g.1984.peg.734).

ATP biosynthesis
- ADP [cytosol_0] + Phosphate [cytosol_0] + 4 H+ [extracellular_0] <-> H2O [cytosol_0] + ATP [cytosol_0] + 3 H+ [cytosol_0]. ATP synthase (four protons for one ATP) (EC 3.6.3.14, 7.1.2.2), encoded by (kb|g.1984.peg.313) and (kb|g.1984.peg.602) and (kb|g.1984.peg.164) and unknown gene and (kb|g.1984.peg.485) and (kb|g.1984.peg.998) and (kb|g.1984.peg.500) and (kb|g.1984.peg.996) and (kb|g.1984.peg.488).

sedoheptulose bisphosphate bypass
- ATP + Sedoheptulose7-phosphate <-> ADP + Sedoheptulose 1,7-bisphosphate in the cytosol_0. ATP:Sedoheptulose 7-phosphate 1-phosphotransferase (EC 2.7.1.11), encoded by kb|g.1984.peg.546.

Tryptophan metabolism
- L-Tryptophan + H+ -> CO2 + Tryptamine in the cytosol_0. L-Tryptophan decarboxy-lyase (EC 4.1.1.105, 4.1.1.28), encoded by kb|g.1984.peg.3635.
- H2O + L-Tryptophan -> NH3 + Pyruvate + indol in the cytosol_0. L-Tryotophan indole-lyase (deaminating) (EC 4.1.99.1), encoded by kb|g.1984.peg.4643.

long-chain fatty acid activation
- ATP + CoA + H+ + ocdca <-> PPi + AMP + strcoa in the cytosol_0. fatty-acid--CoA ligase (octadecanoate) (EC 6.2.1.3), encoded by (kb|g.1984.peg.2924) or (kb|g.1984.peg.2673) or (kb|g.1984.peg.1790) or (kb|g.1984.peg.1823).
- ATP + CoA + H+ + Myristic acid -> PPi + AMP + Myristoyl-CoA in the cytosol_0. fatty-acid--CoA ligase (tetradecanoate) (EC 6.2.1.3), encoded by (kb|g.1984.peg.2924) or (kb|g.1984.peg.2673) or (kb|g.1984.peg.1790) or (kb|g.1984.peg.1823).

aerobic respiration I (cytochrome c)
- NADH + H+ + Ubiquinone-8 -> NAD + Ubiquinol-8 in the cytosol_0. NADH dehydrogenase (ubiquinone-8 ) (EC 1.6.5.2, 1.6.5.3, 1.6.5.9), encoded by (kb|g.1984.peg.920) or (kb|g.1984.peg.246).
- Succinate + Ubiquinone-8 <-> Fumarate + Ubiquinol-8 in the cytosol_0. succinate dehydrogenase (irreversible) (EC 1.3.5.1, 1.3.99.1), encoded by (((kb|g.1984.peg.915) or (kb|g.1984.peg.510)) and ((kb|g.1984.peg.55) or (kb|g.1984.peg.790))) or ((kb|g.1984.peg.55) or (kb|g.1984.peg.790)).

Cyanoamino acid metabolism
- L-Glutamate + L-3-Cyanoalanine <-> H2O + gamma-Glutamyl-beta-cyanoalanine in the cytosol_0. (5-Glutamyl)-peptide:amino-acid 5-glutamyltransferase (EC 2.3.2.2), encoded by kb|g.1984.peg.2388.

pyruvate to cytochrome bo oxidase electron transfer
- H2O + Pyruvate + Ubiquinone-8 -> CO2 + Acetate + Ubiquinol-8 in the cytosol_0. pyruvate oxidase (EC 1.2.2.2, 1.2.5.1), encoded by kb|g.1984.peg.4804.

L-lysine biosynthesis I
- Pyruvate + L-Aspartate4-semialdehyde -> 2 H2O + H+ + Dihydrodipicolinate in the cytosol_0. L-Aspartate-4-semialdehyde hydro-lyase (adding pyruvate and (EC 4.2.1.52), encoded by (kb|g.1984.peg.3742) or (kb|g.1984.peg.1940).

superpathway of histidine, purine, and pyrimidine biosynthesis
- S-Dihydroorotate + Ubiquinone-8 -> Orotate + Ubiquinol-8 in the cytosol_0. dihydoorotic acid dehydrogenase (quinone8) (EC 1.3.3.1, 1.3.5.2), encoded by kb|g.1984.peg.3931.

Benzoate degradation
- NADP + (S)-3-Hydroxybutyryl-CoA <-> NADPH + H+ + Acetoacetyl-CoA in the cytosol_0. (S)-3-Hydroxybutanoyl-CoA:NADP+ oxidoreductase (EC 1.1.1.157), encoded by (kb|g.1984.peg.4072) or (kb|g.1984.peg.5043) or (kb|g.1984.peg.4571).

1,3-propanediol biosynthesis (engineered)
- D-Glucose [extracellular_0] + H+ [extracellular_0] <-> D-Glucose [cytosol_0] + H+ [cytosol_0]. D-glucose transport in via proton symport, encoded by kb|g.1984.peg.1929.

enterobacterial common antigen biosynthesis
- UDP-N-acetylglucosamine + Undecaprenylphosphate <-> UMP + Undecaprenyl diphospho N-acetyl-glucosamine in the cytosol_0. UDP-N-acetylglucosamine:undecaprenylphosphate N-acetylglucosamine -1-phosphate transferase (EC 2.7.8.33), encoded by kb|g.1984.peg.3070.

Carbon fixation pathways in prokaryotes
- Fumarate + FADH2 -> FAD + Succinate in the cytosol_0. Succinate:(acceptor) oxidoreductase (EC 1.3.99.1), encoded by ((kb|g.1984.peg.915) or (kb|g.1984.peg.510)) and unknown gene and ((kb|g.1984.peg.55) or (kb|g.1984.peg.790)).

(aminomethyl)phosphonate degradation
- H2O + PPi -> 2 Phosphate + 2 H+ in the cytosol_0. Pyrophosphate phosphohydrolase (EC 3.6.1.1), encoded by (kb|g.1984.peg.1110) or (kb|g.1984.peg.2331).

aminopropanol phosphate biosynthesis II
- H+ + L-2-Amino-acetoacetate -> CO2 + Aminoacetone in the cytosol_0. L-2-amino-3-oxobutanoate decarboxylation (spontaneous), encoded by unknown gene.

Tropane, piperidine and pyridine alkaloid biosynthesis
- 2-Aminoadipate 6-semialdehyde -> H2O + H+ + delta1-Piperideine-6-L-carboxylate in the cytosol_0. 2-Aminoadipate 6-semialdehyde (EC 1.4.1.18), encoded by unknown gene.

superpathway of ergosterol biosynthesis I
- NADP + 2 PPi + Supraene -> NADPH + H+ + 2 Farnesyldiphosphate in the cytosol_0. Squalene synthase (EC 2.5.1.21), encoded by unknown gene.

Lipid A-core biosynthesis (E. coli K-12)
- kdo2-lipid a + ADP-L-glycero-D-manno-heptose -> ADP + heptosyl-kdo2-lipidA in the cytosol_0. heptosyltransferase I (LPS core synthesis) (EC 2.4.-.-), encoded by unknown gene.
- ADP-L-glycero-D-manno-heptose + heptosyl-kdo2-lipidA -> ADP + heptosyl-heptosyl-kdo2-lipidA in the cytosol_0. heptosyltransferase II (LPS core synthesis) (EC 2.-.-.-), encoded by unknown gene.

Steroid biosynthesis
- Lanosterol -> Squalene 2,3-oxide in the cytosol_0. (S)-2,3-Epoxysqualene mutase (cyclizing, lanosterol-forming) (EC 5.4.99.7), encoded by unknown gene.